Fatty acid biosynthesis in an organism or community that the file does not name
Subsystem of BIN_15_SEED_model (celawson87/reverseEcology), a genome-scale metabolic model of an organism or community that the file does not name. It holds 24 reactions and 5 genes.
The model file names no subsystems; reactions are grouped by the subsystem or pathway that their identifiers have in BiGG, VMH, KEGG or MetaCyc, so a group may be only a fragment of its pathway.

1. Hexadecanoyl-[acyl-carrier protein]:malonyl-CoA, EC 1.3.1.9
   H+ + NADH + (2E)-Hexadecenoyl-[acp] → hexadecanoyl-acp + NAD  (cytosol_0)
   Genes: kb|g.261670.CDS.1017

2. hexadecanoyl-ACP:[acyl-carrier-protein] transferase, EC 2.3.1.2
   hexadecanoyl-acp + CoA ⇌ Palmitoyl-CoA + ACP  (cytosol_0)
   Genes: kb|g.261670.CDS.1202

3. malonyl-ACP:[acyl-carrier-protein] transferase, EC 2.3.1.39
   ACP + Malonyl-CoA ⇌ Malonyl-acyl-carrierprotein- + CoA  (cytosol_0)
   Genes: kb|g.261670.CDS.1202

4. butyryl-[acyl-carrier protein]:malonyl-[acyl-carrier-protein], EC 2.3.1.86
   Butyryl-ACP + H+ + Malonyl-acyl-carrierprotein- → ACP + CO2 + 3-Oxohexanoyl-[acp]  (cytosol_0)
   Genes: unknown gene and kb|g.261670.CDS.1208

5. (3R)-3-Hydroxyhexanoyl-[acyl-carrier-protein]:NADP+ oxidoreductase, EC 2.3.1.86
   NADP + D-3-Hydroxyhexanoyl-[acp] ⇌ H+ + 3-Oxohexanoyl-[acp] + NADPH  (cytosol_0)
   Genes: kb|g.261670.CDS.390 or kb|g.261670.CDS.644

6. acetyl-CoA:[acyl-carrier-protein] S-acetyltransferase, EC 2.3.1.86
   ACP + Acetyl-CoA ⇌ CoA + Acetyl-ACP  (cytosol_0)
   Genes: unknown gene and kb|g.261670.CDS.1208

7. Acyl-[acyl-carrier-protein]:malonyl-[acyl-carrier-protein], EC 2.3.1.86
   H+ + Malonyl-acyl-carrierprotein- + Acetyl-ACP → ACP + CO2 + Acetoacetyl-ACP  (cytosol_0)
   Genes: unknown gene and kb|g.261670.CDS.1208

8. (3R)-3-Hydroxybutanoyl-[acyl-carrier protein]:NADP+ oxidoreductase, EC 2.3.1.86
   NADP + (R)-3-Hydroxybutanoyl-[acyl-carrier protein] ⇌ H+ + Acetoacetyl-ACP + NADPH  (cytosol_0)
   Genes: kb|g.261670.CDS.390 or kb|g.261670.CDS.644

9. hexanoyl-[acyl-carrier protein]:malonyl-[acyl-carrier-protein], EC 2.3.1.86
   H+ + Hexanoyl-ACP + Malonyl-acyl-carrierprotein- → ACP + CO2 + 3-oxooctanoyl-acp  (cytosol_0)
   Genes: unknown gene and kb|g.261670.CDS.1208

10. (3R)-3-Hydroxyoctanoyl-[acyl-carrier-protein]:NADP+ oxidoreductase, EC 2.3.1.86
   (R)-3-Hydroxyoctanoyl-[acyl-carrier protein] + NADP ⇌ H+ + 3-oxooctanoyl-acp + NADPH  (cytosol_0)
   Genes: kb|g.261670.CDS.390 or kb|g.261670.CDS.644

11. dodecanoyl-[acyl-carrier-protein]:malonyl-[acyl-carrier-protein], EC 2.3.1.86
   H+ + Malonyl-acyl-carrierprotein- + Dodecanoyl-ACP → ACP + CO2 + 3-oxotetradecanoyl-acp  (cytosol_0)
   Genes: unknown gene and kb|g.261670.CDS.1208

12. (3R)-3-Hydroxytetradecanoyl-[acyl-carrier-protein]:NADP+, EC 2.3.1.86
   HMA + NADP ⇌ H+ + 3-oxotetradecanoyl-acp + NADPH  (cytosol_0)
   Genes: kb|g.261670.CDS.390 or kb|g.261670.CDS.644

13. Decanoyl-[acyl-carrier protein]:malonyl-[acyl-carrier-protein], EC 2.3.1.86
   Decanoyl-ACP + H+ + Malonyl-acyl-carrierprotein- → 3-oxododecanoyl-acp + ACP + CO2  (cytosol_0)
   Genes: unknown gene and kb|g.261670.CDS.1208

14. (3R)-3-Hydroxydodecanoyl-[acyl-carrier-protein]:NADP+ oxidoreductase, EC 2.3.1.86
   NADP + D-3-Hydroxydodecanoyl-[acp] ⇌ 3-oxododecanoyl-acp + H+ + NADPH  (cytosol_0)
   Genes: kb|g.261670.CDS.390 or kb|g.261670.CDS.644

15. Tetradecanoyl-[acyl-carrier protein]:malonyl-[acyl-carrier-protein], EC 2.3.1.86
   H+ + Malonyl-acyl-carrierprotein- + Myristoyl-ACP → ACP + 3-oxohexadecanoyl-acp + CO2  (cytosol_0)
   Genes: unknown gene and kb|g.261670.CDS.1208

16. (3R)-3-Hydroxypalmitoyl-[acyl-carrier-protein]:NADP+ oxidoreductase, EC 2.3.1.86
   R-3-hydroxypalmitoyl-acyl-carrierprotein- + NADP ⇌ 3-oxohexadecanoyl-acp + H+ + NADPH  (cytosol_0)
   Genes: kb|g.261670.CDS.390 or kb|g.261670.CDS.644

17. Octanoyl-[acyl-carrier protein]:malonyl-[acyl-carrier-protein], EC 2.3.1.86
   H+ + Malonyl-acyl-carrierprotein- + Octanoyl-ACP → ACP + CO2 + 3-oxodecanoyl-acp  (cytosol_0)
   Genes: unknown gene and kb|g.261670.CDS.1208

18. (3R)-3-Hydroxydecanoyl-[acyl-carrier-protein]:NADP+ oxidoreductase, EC 2.3.1.86
   (R)-3-Hydroxydecanoyl-[acyl-carrier protein] + NADP ⇌ H+ + 3-oxodecanoyl-acp + NADPH  (cytosol_0)
   Genes: kb|g.261670.CDS.390 or kb|g.261670.CDS.644

19. Dodecanoyl-[acyl-carrier protein]:malonyl-CoA, EC 1.3.1.9
   H+ + (2E)-Dodecenoyl-[acp] + NADH → Dodecanoyl-ACP + NAD  (cytosol_0)
   Genes: kb|g.261670.CDS.1017

20. Butyryl-[acyl-carrier protein]:malonyl-CoA, EC 1.3.1.9
   H+ + NADH + But-2-enoyl-[acyl-carrier protein] → Butyryl-ACP + NAD  (cytosol_0)
   Genes: kb|g.261670.CDS.1017

21. Octanoyl-[acyl-carrier protein]:malonyl-CoA, EC 1.3.1.9
   (2E)-Octenoyl-[acp] + H+ + NADH → Octanoyl-ACP + NAD  (cytosol_0)
   Genes: kb|g.261670.CDS.1017

22. Tetradecanoyl-[acyl-carrier protein]:malonyl-CoA, EC 1.3.1.9
   H+ + (2E)-Tetradecenoyl-[acp] + NADH → NAD + Myristoyl-ACP  (cytosol_0)
   Genes: kb|g.261670.CDS.1017

23. Hexanoyl-[acyl-carrier protein]:malonyl-CoA, EC 1.3.1.9
   H+ + NADH + (2E)-Hexenoyl-[acp] → Hexanoyl-ACP + NAD  (cytosol_0)
   Genes: kb|g.261670.CDS.1017

24. Decanoyl-[acyl-carrier protein]:malonyl-CoA, EC 1.3.1.9
   (2E)-Decenoyl-[acp] + H+ + NADH → Decanoyl-ACP + NAD  (cytosol_0)
   Genes: kb|g.261670.CDS.1017